Glycine, serine, alanine, and threonine metabolism in Listeria monocytogenes ATCC 19115
Subsystem of Listeria_monocytogenes_4b_F2365 (opencobra/cobratoolbox), a genome-scale metabolic model of Listeria monocytogenes ATCC 19115. It holds 19 reactions and 20 genes.

reaction | equation | compartment | EC | gene rule | PMID
L-2-amino-3-oxobutanoate decarboxylation (spontaneous) | L-2-amino-3-oxobutanoic acid + H+ -> ammonioacetone + CO2 | cytosol | 1.1.1.381 | - | -
aspartate kinase, irreversible | L-aspartate(1-) + ATP -> 4-Phospho-L-aspartate + ADP | cytosol | - | 265669.14.peg.1238 or 265669.14.peg.1446 or 265669.14.peg.2335 | -
aspartate-semialdehyde dehydrogenase | L-Aspartate 4-semialdehyde + NADP+ + phosphate <-> 4-Phospho-L-aspartate + H+ + NADPH | cytosol | 1.2.1.11 | 265669.14.peg.1447 | -
glycerate dehydrogenase | H+ + 3-hydroxypyruvate + NADH <-> D-glycerate + NAD+ | cytosol | - | 265669.14.peg.95 | -
Glycerate dehydrogenase (NADP) | H+ + 3-hydroxypyruvate + NADPH <-> D-glycerate + NADP+ | cytosol | - | 265669.14.peg.95 | -
homoserine dehydrogenase (NADH) | L-homoserine + NAD+ <-> L-Aspartate 4-semialdehyde + H+ + NADH | cytosol | - | 265669.14.peg.2510 | -
homoserine dehydrogenase (NADPH) | L-homoserine + NADP+ <-> L-Aspartate 4-semialdehyde + H+ + NADPH | cytosol | 1.1.1.3 | 265669.14.peg.2510 | -
homoserine kinase | ATP + L-homoserine -> ADP + H+ + O-phosphonato-L-homoserine(2-) | cytosol | 2.7.1.39 | 265669.14.peg.202 or 265669.14.peg.2508 | -
Threonine Synthase | H2O + O-phosphonato-L-homoserine(2-) -> phosphate + L-threonine | cytosol | 4.2.3.1 | 265669.14.peg.2509 | -
Threonine aldolase | L-threonine -> acetaldehyde + Glycine | cytosol | - | 265669.14.peg.329 | -
glycine-cleavage complex | Glycine + H+ + Lipoylprotein -> S-Aminomethyldihydrolipoylprotein + CO2 | cytosol | 1.4.4.2 | 265669.14.peg.1359 or 265669.14.peg.1360 | -
glycine cleavage complex | S-Aminomethyldihydrolipoylprotein + 5,6,7,8-Tetrahydrofolate -> Dihydrolipolprotein + 5,10-Methylenetetrahydrofolate + Ammonium | cytosol | 2.1.2.10 | 265669.14.peg.2386 and 265669.14.peg.1358 | -
glycine-cleavage complex | Dihydrolipolprotein + NAD+ -> H+ + Lipoylprotein + NADH | cytosol | 1.8.1.4 | (265669.14.peg.2386 and 265669.14.peg.1359 and 265669.14.peg.1360) or (265669.14.peg.2386) | -
Glycine Hydroxymethyltransferase, Reversible | L-serine + 5,6,7,8-Tetrahydrofolate <-> Glycine + H2O + 5,10-Methylenetetrahydrofolate | cytosol | 2.1.2.1 | 265669.14.peg.2502 | -
L-Threonine Deaminase | L-threonine -> 2-Oxobutanoate + Ammonium | cytosol | 4.3.1.19 | 265669.14.peg.1999 | -
3-Phospho-D-glycerateNAD+ 2-oxidoreductase | 3-Phospho-D-glycerate + NAD+ <-> 3-phosphonatooxypyruvate(3-) + H+ + NADH | cytosol | - | 265669.14.peg.1695 or 265669.14.peg.2804 | -
Phosphoserine Transaminase | 3-phosphonatooxypyruvate(3-) + L-glutamate(1-) -> 2-Oxoglutarate + O-Phospho-L-serine | cytosol | 2.6.1.52 | 265669.14.peg.2805 | -
Phosphoserine Phosphatase (L-Serine) | H2O + O-Phospho-L-serine -> phosphate + L-serine | cytosol | 3.1.3.3 | 265669.14.peg.910 | -
phosphoserine phosphatase (d_Serine) | H2O + D-O-Phosphoserine -> phosphate + D-serine | cytosol | 3.1.3.3 | 265669.14.peg.910 | -